AGORA 1.03 Faecalibacterium prausnitzii M21/2: Alanine and aspartate metabolism
Organism: Faecalibacterium prausnitzii M21/2
9 reactions and 11 genes.

1. Alanine Racemase, EC 5.1.1.1
   L-alanine <-> D-alanine  (cytosol)
   Genes: 411485.10.peg.408

2. D-alanine--D-alanine ligase (EC 6.3.2.4)
   2 D-alanine + ATP -> ADP + D-Alanyl-D-alanine + H+ + phosphate  (cytosol)
   Genes: unknown gene

3. Argininosuccinate Lyase, EC 4.3.2.1
   N(omega)-(L-Arginino)succinate <-> L-argininium(1+) + Fumarate  (cytosol)
   Genes: 411485.10.peg.1908

4. argininosuccinate synthase, reversible
   L-aspartate(1-) + ATP + L-citrulline <-> AMP + N(omega)-(L-Arginino)succinate + H+ + Diphosphate  (cytosol)
   Genes: 411485.10.peg.12 or 411485.10.peg.1907

5. Asparagine Synthase (Glutamine-Hydrolysing), EC 6.3.5.4
   L-aspartate(1-) + ATP + L-glutamine + H2O -> AMP + L-asparagine + L-glutamate(1-) + H+ + Diphosphate  (cytosol)
   Genes: 411485.10.peg.184

6. L-Asparagine Amidohydrolase / Cyanoamino Acid Metabolism / Nitrogen Metabolism Ec:3.5.1.1 Ec:3.5.1.38
   L-asparagine + H2O -> L-aspartate(1-) + Ammonium  (cytosol)
   Genes: 411485.10.peg.1103

7. asparagine synthetase, EC 6.3.1.1, 6.3.5.4
   L-aspartate(1-) + ATP + Ammonium -> AMP + L-asparagine + H+ + Diphosphate  (cytosol)
   Genes: 411485.10.peg.1278

8. L-aspartase, EC 4.3.1.1
   L-aspartate(1-) -> Fumarate + Ammonium  (cytosol)
   Genes: 411485.10.peg.1389 or 411485.10.peg.2078

9. Aspartate Transaminase, EC 2.6.1.1
   2-Oxoglutarate + L-aspartate(1-) <-> L-glutamate(1-) + Oxaloacetate  (cytosol)
   Genes: 411485.10.peg.1956 or 411485.10.peg.2732

Genes: 411485.10.peg.408, 411485.10.peg.1908, 411485.10.peg.12, 411485.10.peg.1907, 411485.10.peg.184, 411485.10.peg.1278, 411485.10.peg.1389, 411485.10.peg.2078, 411485.10.peg.1956, 411485.10.peg.2732, 411485.10.peg.1103